filtered-Reactions.tbl (DriesClose/Validation-PaRMMoSaHN): allantoin degradation to ureidoglycolate I (urea producing)
Organism: an organism or community that the file does not name
3 reactions and 1 gene.

1. Allantoin amidohydrolase (rxn01748_c0), EC 3.5.2.5
   H2O + Allantoin → Allantoate  (cytosol)
   Genes: MAHDIM_06145

2. Allantoin amidohydrolase (rxn15333_c0), EC 3.5.2.5
   H2O + (R)-Allantoin → Allantoate  (cytosol)
   Genes: MAHDIM_06145

3. (S)(+)-Allantoin amidohydrolase (rxn15334_c0), EC 3.5.2.5
   H2O + (S)-(+)-allantoin → Allantoate  (cytosol)
   Genes: MAHDIM_06145